One subsystem of 1962403.0 (lanl/friendlyNets), a genome-scale metabolic model of Novosphingobium sp. PC22D: 28 reactions and 23 genes.
The model file names no subsystems; reactions are grouped by the subsystem or pathway that their identifiers have in BiGG, VMH, KEGG or MetaCyc, so a group may be only a fragment of its pathway.

1. Uroporphyrinogen I carboxy-lyase, EC 4.1.1.37
   UroporphyrinogenI + 4 H+ => CoproporphyrinogenI + 4 CO2  (cytosol)
   Genes: WP_098106604.1

2. ATP:cob(I)yrinic acid-a,c-diamide Cobeta-adenosyltransferase, EC 2.5.1.17
   Cob(I)yrinate diamide + ATP + H+ => Triphosphate + Adenosyl cobyrinate diamide  (cytosol)
   Genes: WP_098104608.1 or WP_098103780.1

3. adenosylcobyric acid synthase (glutamine-hydrolysing), EC 6.3.5.10
   4 H2O + 4 ATP + 4 L-Glutamine + Adenosyl cobyrinate diamide => 4 ADP + 4 Phosphate + 4 L-Glutamate + 4 H+ + Adenosylcobyric acid  (cytosol)
   Genes: WP_098104617.1

4. L-Glutamate:tRNA(Glu) ligase (AMP-forming), EC 6.1.1.17, 6.1.1.24
   tRNA-Glu + ATP + L-Glutamate => L-Glutamyl-tRNA-Glu + PPi + AMP + H+  (cytosol)
   Genes: WP_098105244.1 or WP_098108809.1

5. adenosylcobyric acid:(R)-1-aminopropan-2-yl phosphate ligase, EC 6.3.1.10
   (R)-1-Aminopropan-2-yl phosphate + Adenosylcobyric acid + ATP => Adenosyl cobinamide phosphate + ADP + Phosphate + H+  (cytosol)
   Genes: WP_098104616.1

6. Adenosyl cobinamide phosphate guanyltransferase, EC 2.7.7.62
   GTP + Adenosyl cobinamide phosphate => Adenosylcobinamide-GDP + PPi + H+  (cytosol)
   Genes: WP_098104618.1

7. Adenosylcobalamin 5'-phosphate synthase, EC 2.7.8.26
   alpha-Ribazole + Adenosylcobinamide-GDP <=> Calomide + H+ + GMP  (cytosol)
   Genes: WP_098104614.1

8. adenosylcobyric acid:(R)-1-aminopropan-2-ol ligase (ADP-forming), EC 6.3.1.10
   1-Aminopropan-2-ol + ATP + Adenosylcobyric acid => ADP + Phosphate + H+ + Adenosyl cobinamide  (cytosol)
   Genes: WP_098104616.1

9. Adenosyl cobinamide kinase, EC 2.7.1.156
   Adenosyl cobinamide + ATP => ADP + H+ + Adenosyl cobinamide phosphate  (cytosol)
   Genes: WP_098104618.1

10. rxn04413, EC 2.7.1.156
   GTP + Adenosyl cobinamide => GDP + H+ + Adenosyl cobinamide phosphate  (cytosol)
   Genes: WP_098104618.1

11. 5-aminolevulinate hydro-lyase (adding 5-aminolevulinate and cyclizing; porphobilinogen-forming), EC 4.2.1.24
   2 5-Aminolevulinate => 2 H2O + H+ + Porphobilinogen  (cytosol)
   Genes: WP_098106558.1

12. porphobilinogen:(4-[2-carboxyethyl]-3-[carboxymethyl]pyrrol-2-yl)methyltransferase (hydrolysing), EC 2.5.1.61, 4.3.1.8
   4 Porphobilinogen + H2O => Hydroxymethylbilane + 4 NH3  (cytosol)
   Genes: WP_098104151.1

13. Hydroxymethylbilane hydro-lyase(cyclizing), EC 4.2.1.75
   Hydroxymethylbilane <=> UroporphyrinogenIII + H2O  (cytosol)
   Genes: WP_240529967.1

14. Uroporphyrinogen-III carboxy-lyase, EC 4.1.1.37
   4 H+ + UroporphyrinogenIII => 4 CO2 + CoproporphyrinogenIII  (cytosol)
   Genes: WP_098106604.1

15. coproporphyrinogen-III:S-adenosyl-L-methionine oxidoreductase(decarboxylating), EC 1.3.98.3, 1.3.99.22
   CoproporphyrinogenIII + 2 S-Adenosyl-L-methionine => ProtoporphyrinogenIX + 2 5'-Deoxyadenosine + 2 CO2 + 2 L-Methionine  (cytosol)
   Genes: WP_098104773.1

16. protoporphyrinogen oxidase, EC 1.3.3.4
   3 O2 + ProtoporphyrinogenIX => 3 H2O2 + Protoporphyrin  (cytosol)

17. protoheme ferro-lyase (protoporphyrin-forming), EC 4.99.1.1
   Protoporphyrin + Fe2+ <=> Heme + 2 H+  (cytosol)
   Genes: WP_098104245.1

18. protoheme IX farnesyltransferase, EC 2.5.1.-
   Heme + Farnesyldiphosphate + H2O => hemeO + PPi + H+  (cytosol)
   Genes: WP_240530085.1

19. Coproporphyrinogen:oxygen oxidoreductase(decarboxylating), EC 1.3.3.3
   O2 + 2 H+ + CoproporphyrinogenIII => 2 H2O + 2 CO2 + ProtoporphyrinogenIX  (cytosol)
   Genes: WP_098106910.1

20. S-Adenosyl-L-methionine:uroporphyrin-III C-methyltransferase, EC 1.3.1.76
   Precorrin 2 + NAD <=> Sirohydrochlorin + NADH + 2 H+  (cytosol)
   Genes: WP_098105448.1

21. S-Adenosyl-L-methionine:uroporphyrin-III C-methyltransferase, EC 4.99.1.4
   Siroheme + 2 H+ <=> Sirohydrochlorin + Fe2+  (cytosol)
   Genes: WP_098105448.1

22. Fe(II):oxygen oxidoreductase, EC 1.16.3.1
   O2 + 4 H+ + 4 Fe2+ => 4 fe3 + 2 H2O  (cytosol)
   Genes: WP_098104308.1

23. L-threonine-O-3-phosphate carboxy-lyase, EC 4.1.1.81
   L-Threonine phosphate + H+ => CO2 + (R)-1-Aminopropan-2-yl phosphate  (cytosol)
   Genes: WP_098104615.1

24. hydrogenobyrinic-acid-a,c-diamide:cobalt cobalt-ligase (ADP-forming), EC 6.6.1.2
   Co2+ + Hydrogenobyrinate diamide + H2O + ATP => Cob(II)yrinate diamide + ADP + Phosphate + 2 H+  (cytosol)
   Genes: WP_098105119.1 or WP_098105183.1

25. ATP:cobinamide Cobeta-adenosyltransferase, EC 2.5.1.17
   Cobinamide + ATP + H+ => Triphosphate + Adenosyl cobinamide  (cytosol)
   Genes: WP_098103780.1 or WP_098104608.1 or WP_098104608.1

26. ATP:cob(I)alamin Co-beta-adenosyltransferase, EC 2.5.1.17
   ATP + Cbl => Calomide + Triphosphate  (cytosol)
   Genes: WP_098104608.1 or WP_098103780.1

27. Nicotinate-nucleotide:dimethylbenzimidazole phospho-D-ribosyltransferase, EC 2.4.2.21
   Dimethylbenzimidazole + Nicotinate ribonucleotide <=> H+ + Niacin + alpha-Ribazole 5'-phosphate  (cytosol)
   Genes: WP_098104612.1

28. alpha-ribazole 5-phosphate phosphatase, EC 3.1.3.73
   alpha-Ribazole 5'-phosphate + H2O => alpha-Ribazole + Phosphate  (cytosol)
   Genes: WP_098104613.1

Genes: WP_098106604.1, WP_098104616.1, WP_098104151.1, WP_240529967.1, WP_098104608.1, WP_098103780.1, WP_098105244.1, WP_098108809.1, WP_240530085.1, WP_098106558.1, WP_098105448.1, WP_098104615.1, WP_098104618.1, WP_098104617.1, WP_098104773.1, WP_098105119.1, WP_098105183.1, WP_098104613.1, WP_098106910.1, WP_098104614.1, WP_098104308.1, WP_098104612.1, WP_098104245.1

Subsystem: Porphyrin and chlorophyll metabolism